Pathway: Folate transport and metabolism - Luteolibacter sp. Populi
KEGG pathway lup04981
Organism: Luteolibacter sp. Populi (Prokaryotes > Bacteria > Verrucomicrobiota > Luteolibacter)
Genes are placed on KEGG's reference pathway by orthology. The organism may not use every step.
Only part of this genome's gene assignments is listed here.
Class: Organismal Systems > Digestive system

Genes
* metH (ABWK72_08945): 5-methyltetrahydrofolate--homocysteine methyltransferase [K00548; EC 2.1.1.13]
* rpiB (ABWK72_10945): glycine hydroxymethyltransferase [K00600; EC 2.1.2.1]
